# Biosynthesis of various antibiotics - Staphylococcus aureus subsp. aureus 71193 (MSSA)
KEGG pathway sud00998
Organism: Staphylococcus aureus subsp. aureus 71193 (MSSA) (Prokaryotes > Bacteria > Bacilli > Staphylococcus)
Genes are placed on KEGG's reference pathway by orthology. The organism may not use every step.
Class: Metabolism > Biosynthesis of other secondary metabolites

Reactions:
  Anthraniloyl-CoA => 2-Methylquinolin-4-ol. Anthraniloyl-CoA + 2 Malonyl-CoA <=> 2-Methylquinolin-4-ol + 3 CO2 + 3 CoA (R12049, EC 2.3.1.-). Catalysed by acyl carrier protein: ST398NM01_1232.
  O-Phospho-L-serine => N-[(2S)-2-Amino-2-carboxyethyl]-L-glutamate. O-Phospho-L-serine + L-Glutamate <=> N-[(2S)-2-Amino-2-carboxyethyl]-L-glutamate + Orthophosphate (R11705, EC 2.5.1.140). Catalysed by N-(2-amino-2-carboxyethyl)-L-glutamate synthase: ST398NM01_0127.
  N-[(2S)-2-Amino-2-carboxyethyl]-L-glutamate => L-2,3-Diaminopropanoate. N-[(2S)-2-Amino-2-carboxyethyl]-L-glutamate + NAD+ + H2O <=> 2-Oxoglutarate + L-2,3-Diaminopropanoate + NADH + H+ (R11655, EC 1.5.1.51). Catalysed by N-[(2S)-2-amino-2-carboxyethyl]-L-glutamate dehydrogenase: ST398NM01_0128.
